Sulfur metabolism in Streptococcus suis ST3
Subsystem of Path2Models BMID000000140480, a genome-scale metabolic model of Streptococcus suis ST3. It holds 4 reactions and 6 genes.
The model assigns no subsystems; reactions are grouped by the KEGG pathway of their KEGG reaction, so a group may be only a fragment of its pathway. Arrows are two-way because the pipeline did not curate directions.

1. O3-acetyl-L-serine:hydrogen-sulfide 2-amino-2-carboxyethyltransferase, EC 2.5.1.47, 2.5.1.49, 2.5.1.65, 4.2.99.8
   acetate + L-cysteine zwitterion <=> O-acetyl-L-serine zwitterion + hydrogen sulfide  (intracellular)
   Genes: SSUST3_0430 or MetaCyc_GHXD_457_MONOMER
   KEGG R00897

2. acetyl-CoA:L-serine O-acetyltransferase, EC 2.3.1.30
   CoA + O-acetyl-L-serine zwitterion <=> acetyl-CoA(4-) + L-serine  (intracellular)
   Genes: SSUST3_1768 or MetaCyc_GHXD_1786_MONOMER
   KEGG R00586

3. O4-succinyl-L-homoserine:hydrogen sulfide S-(3-amino-3-carboxypropyl)transferase, EC 2.5.1.-, 2.5.1.48, 4.2.99.9
   O-succinyl-L-homoserinate(1-) + hydrogen sulfide <=> homocysteine zwitterion + succinate(2-)  (intracellular)
   Genes: SSUST3_1403
   KEGG R01288

4. Succinyl-CoA:L-homoserine O-succinyltransferase, EC 2.3.1.46
   CoA + O-succinyl-L-homoserinate(1-) <=> L-homoserine zwitterion + succinyl-CoA(5-)  (intracellular)
   Genes: SSUST3_0680
   KEGG R01777